One subsystem of AGORA2 Helicobacter pylori Hp P 26, a genome-scale metabolic model of Helicobacter pylori Hp P 26, version 2.01: 9 reactions and 7 genes.
Reactions are grouped by the subsystem they have in other AGORA2 strains.

reaction | equation | compartment | EC | gene rule | PMID
acetyl-CoA C-acyltransferase (butanoyl-CoA) (r) | Acetyl-CoA + Butanoyl-CoA <-> 3-Oxohexanoyl-CoA + CoA | cytoplasm | 2.3.1.16 | AYS55_RS06300 or WP_001006834.1 or AYS55_RS06300 | -
acetyl-CoA C-acyltransferase (hexanoyl-CoA) (r) | Acetyl-CoA + Hexanoyl-CoA (n-C6:0CoA) <-> 3-Oxooctanoyl-CoA + CoA | cytoplasm | 2.3.1.16 | AYS55_RS06300 | -
acetyl-CoA C-acyltransferase (octanoyl-CoA) (r) | Acetyl-CoA + Octanoyl-CoA (n-C8:0CoA) <-> 3-Oxodecanoyl-CoA + CoA | cytoplasm | 2.3.1.16 | AYS55_RS06300 | -
acetyl-CoA C-acyltransferase (decanoyl-CoA) (r) | Acetyl-CoA + Decanoyl-CoA (n-C10:0CoA) <-> 3-Oxododecanoyl-CoA + CoA | cytoplasm | 2.3.1.16 | AYS55_RS06300 | -
acetyl-CoA C-acyltransferase (dodecanoyl-CoA) (r) | Acetyl-CoA + Dodecanoyl-CoA (n-C12:0CoA) <-> 3-Oxotetradecanoyl-CoA + CoA | cytoplasm | 2.3.1.16 | AYS55_RS06300 | -
acetyl-CoA C-acyltransferase (tetradecanoyl-CoA) (r) | Acetyl-CoA + Tetradecanoyl-CoA (n-C14:0CoA) <-> 3-oxopalmitoyl-CoA(4-) + CoA | cytoplasm | 2.3.1.16 | AYS55_RS06300 | -
O-Acylcarnitine acylhydrolase | H2O + O-Acylcarnitine <-> R total + L-Carnitine + H+ | cytoplasm | - | WP_000542153.1 | -
Acetyl Coenzyme A Acp Transacylase | acyl carrier protein + Acetyl-CoA <-> Acetyl-ACP + CoA | cytoplasm | 2.3.1.38 | AYS55_RS05620 and AYS55_RS01370 | -
Palmitoyl-CoA:retinol O-acyltransferase | O2 + Palmitoyl-CoA (n-C16:0CoA) + All-trans-Retinol -> Retinyl Palmitate + CoA + H2O | cytoplasm | - | WP_001191473.1 or AYS55_RS07345 | -

Genes: AYS55_RS06300, WP_001006834.1, WP_000542153.1, AYS55_RS05620, AYS55_RS01370, WP_001191473.1, AYS55_RS07345

Subsystem: Fatty acid oxidation